A KEGG organism pathway
Organism: Rhodovulum sp. HP10 (Prokaryotes > Bacteria > Alphaproteobacteria > Rhodovulum)
Derived from the reference map by orthology, which does not show that the pathway is active here.

## Reaction sequence 1
1) alpha-D-Glucose => alpha-D-Glucose 6-phosphate. ATP + alpha-D-Glucose <=> ADP + alpha-D-Glucose 6-phosphate (R01786, EC 2.7.1.2). Catalysed by glucokinase: ACK8CO_00655.
2) alpha-D-Glucose 6-phosphate <=> D-Fructose 6-phosphate (R13199, EC 5.3.1.9). Catalysed by glucose-6-phosphate isomerase: pgi (ACK8CO_02860).
3) D-Fructose 6-phosphate => D-Fructose 1,6-bisphosphate. ATP + D-Fructose 6-phosphate <=> ADP + D-Fructose 1,6-bisphosphate (R00756, EC 2.7.1.11). Catalysed by 6-phosphofructokinase 2: ACK8CO_15560.
4) D-Fructose 1,6-bisphosphate <=> Glycerone phosphate + D-Glyceraldehyde 3-phosphate (R01068, EC 4.1.2.13). Catalysed by fructose-bisphosphate aldolase, class II: fba (ACK8CO_03195).
5) Glycerone phosphate <=> D-Glyceraldehyde 3-phosphate. D-Glyceraldehyde 3-phosphate <=> Glycerone phosphate (R01015, EC 5.3.1.1). Catalysed by triosephosphate isomerase (TIM): tpiA (ACK8CO_18770).
6) D-Glyceraldehyde 3-phosphate <=> 3-Phospho-D-glyceroyl phosphate. D-Glyceraldehyde 3-phosphate + Orthophosphate + NAD+ <=> 3-Phospho-D-glyceroyl phosphate + NADH + H+ (R01061, EC 1.2.1.12). Catalysed by glyceraldehyde 3-phosphate dehydrogenase (phosphorylating): gap (ACK8CO_03185).
7) 3-Phospho-D-glyceroyl phosphate <=> 3-Phospho-D-glycerate. ATP + 3-Phospho-D-glycerate <=> ADP + 3-Phospho-D-glyceroyl phosphate (R01512, EC 2.7.2.3). Catalysed by phosphoglycerate kinase: ACK8CO_03190, ACK8CO_17090.
8) 3-Phospho-D-glycerate <=> 2-Phospho-D-glycerate. 2-Phospho-D-glycerate <=> 3-Phospho-D-glycerate (R01518, EC 5.4.2.12). Catalysed by 2,3-bisphosphoglycerate-independent phosphoglycerate mutase: gpmI (ACK8CO_10410).
9) 2-Phospho-D-glycerate <=> Phosphoenolpyruvate. 2-Phospho-D-glycerate <=> Phosphoenolpyruvate + H2O (R00658, EC 4.2.1.11). Catalysed by enolase 1/2/3: eno (ACK8CO_17125).
10) Phosphoenolpyruvate => Pyruvate. ATP + Pyruvate <=> ADP + Phosphoenolpyruvate (R00200, EC 2.7.1.40). Catalysed by pyruvate kinase: pyk (ACK8CO_16805).

## Reaction sequence 2
1) Oxaloacetate => Phosphoenolpyruvate. ATP + Oxaloacetate <=> ADP + Phosphoenolpyruvate + CO2 (R00341, EC 4.1.1.49). Catalysed by phosphoenolpyruvate carboxykinase (ATP): ACK8CO_12160.
2) Phosphoenolpyruvate <=> 2-Phospho-D-glycerate. Reaction R00658 (eno), as in step 9 of reaction sequence 1.
3) 2-Phospho-D-glycerate <=> 3-Phospho-D-glycerate. Reaction R01518 (gpmI), as in step 8 of reaction sequence 1.
4) 3-Phospho-D-glycerate <=> 3-Phospho-D-glyceroyl phosphate. Reaction R01512 (ACK8CO_03190, ACK8CO_17090), as in step 7 of reaction sequence 1.
5) 3-Phospho-D-glyceroyl phosphate <=> D-Glyceraldehyde 3-phosphate. Reaction R01061 (gap), as in step 6 of reaction sequence 1.
6) D-Glyceraldehyde 3-phosphate <=> Glycerone phosphate. Reaction R01015 (tpiA), as in step 5 of reaction sequence 1.
7) Glycerone phosphate + D-Glyceraldehyde 3-phosphate <=> D-Fructose 1,6-bisphosphate. Reaction R01068 (fba), as in step 4 of reaction sequence 1.
8) D-Fructose 1,6-bisphosphate => D-Fructose 6-phosphate. D-Fructose 1,6-bisphosphate + H2O <=> D-Fructose 6-phosphate + Orthophosphate (R00762, EC 3.1.3.11). Catalysed by fructose-1,6-bisphosphatase I: ACK8CO_03170; fructose-1,6-bisphosphatase II / sedoheptulose-1,7-bisphosphatase: glpX (ACK8CO_06040).

## Reaction sequence 3
1) Pyruvate + Thiamin diphosphate => 2-(alpha-Hydroxyethyl)thiamine diphosphate. Pyruvate + Thiamin diphosphate <=> 2-(alpha-Hydroxyethyl)thiamine diphosphate + CO2 (R00014, EC 1.2.4.1). Catalysed by pyruvate dehydrogenase E1 component subunit alpha: pdhA (ACK8CO_17080); pyruvate dehydrogenase E1 component subunit beta: ACK8CO_17075.
2) 2-(alpha-Hydroxyethyl)thiamine diphosphate + Enzyme N6-(lipoyl)lysine <=> [Dihydrolipoyllysine-residue acetyltransferase] S-acetyldihydrolipoyllysine + Thiamin diphosphate (R03270, EC 1.2.4.1). Catalysed by pyruvate dehydrogenase E1 component subunit alpha: pdhA; pyruvate dehydrogenase E1 component subunit beta: ACK8CO_17075.
3) [Dihydrolipoyllysine-residue acetyltransferase] S-acetyldihydrolipoyllysine <=> Acetyl-CoA + Enzyme N6-(dihydrolipoyl)lysine. Acetyl-CoA + Enzyme N6-(dihydrolipoyl)lysine <=> CoA + [Dihydrolipoyllysine-residue acetyltransferase] S-acetyldihydrolipoyllysine (R02569, EC 2.3.1.12). Catalysed by pyruvate dehydrogenase E2 component (dihydrolipoyllysine-residue acetyltransferase): ACK8CO_11180, ACK8CO_17070.
* Alternative to steps 1-3: Pyruvate => Acetyl-CoA. Pyruvate + CoA + NAD+ <=> Acetyl-CoA + CO2 + NADH + H+ (R00209, EC 1.2.1.104). Catalysed by pyruvate dehydrogenase E1 component subunit alpha: pdhA; pyruvate dehydrogenase E1 component subunit beta: ACK8CO_17075; dihydrolipoyl dehydrogenase: lpdA (ACK8CO_13980), lpdA (ACK8CO_18610); pyruvate dehydrogenase E2 component (dihydrolipoyllysine-residue acetyltransferase): ACK8CO_11180, ACK8CO_17070.
4) Enzyme N6-(dihydrolipoyl)lysine <=> Enzyme N6-(lipoyl)lysine. Enzyme N6-(dihydrolipoyl)lysine + NAD+ <=> Enzyme N6-(lipoyl)lysine + NADH + H+ (R07618, EC 1.8.1.4). Catalysed by dihydrolipoyl dehydrogenase: lpdA.

## Further reactions
* alpha-D-Glucose <=> beta-D-Glucose (R01602, EC 5.1.3.3). Catalysed by aldose 1-epimerase: ACK8CO_02740.
* beta-D-Glucose => beta-D-Glucose 6-phosphate. ATP + beta-D-Glucose <=> ADP + beta-D-Glucose 6-phosphate (R01600, EC 2.7.1.2). Catalysed by glucokinase: ACK8CO_00655.
* alpha-D-Glucose 6-phosphate <=> beta-D-Glucose 6-phosphate (R02739, EC 5.3.1.9). Catalysed by glucose-6-phosphate isomerase: pgi.
* alpha-D-Glucose 6-phosphate <=> beta-D-Fructose 6-phosphate (R02740, EC 5.3.1.9). Catalysed by glucose-6-phosphate isomerase: pgi.
* Pyruvate <=> Phosphoenolpyruvate. ATP + Pyruvate + Orthophosphate <=> AMP + Phosphoenolpyruvate + Diphosphate (R00206, EC 2.7.9.1). Catalysed by pyruvate, orthophosphate dikinase: ACK8CO_05620.
* Acetate => Acetyl-CoA. ATP + Acetate + CoA <=> AMP + Diphosphate + Acetyl-CoA (R00235, EC 6.2.1.1). Catalysed by acetyl-CoA synthetase: acs (ACK8CO_04325), acs (ACK8CO_07370), ACK8CO_10905.
* Acetaldehyde <=> Acetate. Acetaldehyde + NAD+ + H2O <=> Acetate + NADH + H+ (R00710, EC 1.2.1.3). Catalysed by aldehyde dehydrogenase (NAD+): ACK8CO_14675, ACK8CO_14730.
* Acetaldehyde <=> Acetate. Acetaldehyde + NADP+ + H2O <=> Acetate + NADPH + H+ (R00711, EC 1.2.1.-). Catalysed by aldehyde dehydrogenase: adh (ACK8CO_14785).
* (S)-Lactate <=> Pyruvate. (S)-Lactate + NAD+ <=> Pyruvate + NADH + H+ (R00703, EC 1.1.1.27). Catalysed by L-lactate dehydrogenase: ACK8CO_03335, ACK8CO_15935.
* Ethanol <=> Acetaldehyde. Ethanol + NAD+ <=> Acetaldehyde + NADH + H+ (R00754, EC 1.1.1.1). Catalysed by S-(hydroxymethyl)glutathione dehydrogenase / alcohol dehydrogenase: ACK8CO_12120; alcohol dehydrogenase, propanol-preferring: ACK8CO_02515, adhP (ACK8CO_14790).
* D-Glucose 1-phosphate <=> alpha-D-Glucose 6-phosphate (R00959, EC 5.4.2.2). Catalysed by phosphoglucomutase: ACK8CO_14055.

Name of this pathway: Glycolysis / Gluconeogenesis - Rhodovulum sp. HP10
KEGG pathway rhov00010
Class: Metabolism > Carbohydrate metabolism

Glycolysis is the process of converting glucose into pyruvate and generating small amounts of ATP (energy) and NADH (reducing power). It is a central pathway that produces important precursor metabolites: six-carbon compounds of glucose-6P and fructose-6P and three-carbon compounds of glycerone-P, glyceraldehyde-3P, glycerate-3P, phosphoenolpyruvate, and pyruvate. Acetyl-CoA, another important precursor metabolite, is produced by oxidative decarboxylation of pyruvate. When the enzyme genes of this pathway are examined in completely sequenced genomes, the reaction steps of three-carbon compounds from glycerone-P to pyruvate form a conserved core module, which is found in almost all organisms and which sometimes contains operon structures in bacterial genomes. Gluconeogenesis is a synthesis pathway of glucose from noncarbohydrate precursors. It is essentially a reversal of glycolysis with minor variations of alternative paths.

## Modules complete in this genome
* Glycolysis, core module involving three-carbon compounds (M00002)
* Gluconeogenesis, oxaloacetate => fructose-6P (M00003)
* Glycolysis (Embden-Meyerhof pathway), glucose => pyruvate (M00001)
* Pyruvate oxidation, pyruvate => acetyl-CoA (M00307)
